One subsystem of Fischerella-sp-NIES-3754 (paromita98/RECONSTRUCTION-OF-GENOME-SCALE-METABOLIC-MODEL), a genome-scale metabolic model of an organism or community that the file does not name: 3 reactions and 7 genes.

1. 4-hydroxybenzaldehyde:NAD+ oxidoreductase, EC 1.2.1.28
   H2O + NAD + p-Hydroxybenzaldehyde ⇌ 2 H+ + NADH + 4-Hydroxybenzoate  (cytosol)
   Genes: NZ_AP017305_1_109127_107763 or NZ_AP017305_1_5547762_5546326 or NZ_AP017305_1_5583304_5581871
   KEGG R01293; MetaNetX MNXR105209

2. 4-hydroxybenzoate,NADPH:oxygen oxidoreductase (3-hydroxylating), EC 1.14.13.2
   H+ + O2 + NADPH + 4-Hydroxybenzoate → H2O + NADP + Protocatechuate  (cytosol)
   Genes: NZ_AP017305_1_2152035_2153312 or NZ_AP017305_1_4339138_4337834 or NZ_AP017305_1_5324815_5323490 or NZ_AP017305_1_5326276_5324951
   KEGG R01298; MetaNetX MNXR95009

3. 3-hydroxybenzaldehyde:NAD+ oxidoreductase, EC 1.2.1.28
   H2O + NAD + 3-Hydroxybenzaldehyde ⇌ 2 H+ + NADH + 3-Hydroxybenzoate  (cytosol)
   Genes: NZ_AP017305_1_109127_107763 or NZ_AP017305_1_5547762_5546326 or NZ_AP017305_1_5583304_5581871
   KEGG R07667; MetaNetX MNXR111262

Genes: NZ_AP017305_1_109127_107763, NZ_AP017305_1_5547762_5546326, NZ_AP017305_1_5583304_5581871, NZ_AP017305_1_2152035_2153312, NZ_AP017305_1_4339138_4337834, NZ_AP017305_1_5324815_5323490, NZ_AP017305_1_5326276_5324951

Subsystem: 4-hydroxymandelate degradation